Peptidoglycan biosynthesis - Borreliella garinii NMJW1
KEGG pathway bgn00550
Organism: Borreliella garinii NMJW1 (Prokaryotes > Bacteria > Spirochaetota > Borreliella)
The steps and any description are KEGG's general ones. This genome's genes are matched to them by orthology.
Class: Metabolism > Glycan biosynthesis and metabolism

## Reactions
  UDP-N-acetyl-alpha-D-glucosamine => UDP-N-acetyl-3-(1-carboxyvinyl)-D-glucosamine. Phosphoenolpyruvate + UDP-N-acetyl-alpha-D-glucosamine <=> UDP-N-acetyl-3-(1-carboxyvinyl)-D-glucosamine + Orthophosphate (R00660, EC 2.5.1.7). Catalysed by UDP-N-acetylglucosamine 1-carboxyvinyltransferase: BgCN_0492.
  UDP-N-acetyl-3-(1-carboxyvinyl)-D-glucosamine => UDP-N-acetylmuramate. UDP-N-acetylmuramate + NAD+ <=> UDP-N-acetyl-3-(1-carboxyvinyl)-D-glucosamine + NADH + H+ (R03191, EC 1.3.1.98). Catalysed by UDP-N-acetylmuramate dehydrogenase: BgCN_0618.
  UDP-N-acetylmuramate => UDP-N-acetylmuramoyl-L-alanine. ATP + UDP-N-acetylmuramate + L-Alanine <=> ADP + Orthophosphate + UDP-N-acetylmuramoyl-L-alanine (R03193, EC 6.3.2.8). Catalysed by UDP-N-acetylmuramate--alanine ligase: BgCN_0849.
  UDP-N-acetylmuramoyl-L-alanine => UDP-N-acetylmuramoyl-L-alanyl-D-glutamate. ATP + UDP-N-acetylmuramoyl-L-alanine + D-Glutamate <=> ADP + Orthophosphate + UDP-N-acetylmuramoyl-L-alanyl-D-glutamate (R02783, EC 6.3.2.9). Catalysed by UDP-N-acetylmuramoylalanine--D-glutamate ligase: BgCN_0603.
  UDP-N-acetylmuramoyl-L-alanyl-gamma-D-glutamyl-L-lysine + D-Alanyl-D-alanine => UDPMurNAc(oyl-L-Ala-D-gamma-Glu-L-Lys-D-Ala-D-Ala). ATP + UDP-N-acetylmuramoyl-L-alanyl-gamma-D-glutamyl-L-lysine + D-Alanyl-D-alanine <=> ADP + Orthophosphate + UDPMurNAc(oyl-L-Ala-D-gamma-Glu-L-Lys-D-Ala-D-Ala) (R04573, EC 6.3.2.10). Catalysed by UDP-N-acetylmuramoyl-tripeptide--D-alanyl-D-alanine ligase: BgCN_0309.
  UDPMurNAc(oyl-L-Ala-D-gamma-Glu-L-Lys-D-Ala-D-Ala) + di-trans,poly-cis-Undecaprenyl phosphate => MurAc(oyl-L-Ala-D-gamma-Glu-L-Lys-D-Ala-D-Ala)-diphospho-undecaprenol. UDPMurNAc(oyl-L-Ala-D-gamma-Glu-L-Lys-D-Ala-D-Ala) + di-trans,poly-cis-Undecaprenyl phosphate <=> UMP + MurAc(oyl-L-Ala-D-gamma-Glu-L-Lys-D-Ala-D-Ala)-diphospho-undecaprenol (R05629, EC 2.7.8.13). Catalysed by phospho-N-acetylmuramoyl-pentapeptide-transferase: BgCN_0308.
  MurAc(oyl-L-Ala-D-gamma-Glu-L-Lys-D-Ala-D-Ala)-diphospho-undecaprenol => Undecaprenyl-diphospho-N-acetylmuramoyl-(N-acetylglucosamine)-L-alanyl-gamma-D-glutamyl-L-lysyl-D-alanyl-D-alanine. MurAc(oyl-L-Ala-D-gamma-Glu-L-Lys-D-Ala-D-Ala)-diphospho-undecaprenol + UDP-N-acetyl-alpha-D-glucosamine <=> Undecaprenyl-diphospho-N-acetylmuramoyl-(N-acetylglucosamine)-L-alanyl-gamma-D-glutamyl-L-lysyl-D-alanyl-D-alanine + UDP (R05662, EC 2.4.1.227). Catalysed by UDP-N-acetylglucosamine--N-acetylmuramyl-(pentapeptide) pyrophosphoryl-undecaprenol N-acetylglucosamine transferase: BgCN_0796.
  UDP-N-acetylmuramoyl-L-alanyl-D-glutamate => UDP-N-acetylmuramoyl-L-alanyl-gamma-D-glutamyl-meso-2,6-diaminopimelate. ATP + UDP-N-acetylmuramoyl-L-alanyl-D-glutamate + meso-2,6-Diaminoheptanedioate <=> ADP + Orthophosphate + UDP-N-acetylmuramoyl-L-alanyl-gamma-D-glutamyl-meso-2,6-diaminopimelate (R02788, EC 6.3.2.13). Catalysed by UDP-N-acetylmuramoyl-L-alanyl-D-glutamate--2,6-diaminopimelate ligase: BgCN_0198.
  UDP-N-acetylmuramoyl-L-alanyl-gamma-D-glutamyl-meso-2,6-diaminopimelate + D-Alanyl-D-alanine => UDP-N-acetylmuramoyl-L-alanyl-D-glutamyl-6-carboxy-L-lysyl-D-alanyl-D-alanine. ATP + UDP-N-acetylmuramoyl-L-alanyl-gamma-D-glutamyl-meso-2,6-diaminopimelate + D-Alanyl-D-alanine <=> ADP + Orthophosphate + UDP-N-acetylmuramoyl-L-alanyl-D-glutamyl-6-carboxy-L-lysyl-D-alanyl-D-alanine (R04617, EC 6.3.2.10). Catalysed by UDP-N-acetylmuramoyl-tripeptide--D-alanyl-D-alanine ligase: BgCN_0309.
  UDP-N-acetylmuramoyl-L-alanyl-D-glutamyl-6-carboxy-L-lysyl-D-alanyl-D-alanine + di-trans,poly-cis-Undecaprenyl phosphate => Undecaprenyl-diphospho-N-acetylmuramoyl-L-alanyl-D-glutamyl-meso-2,6-diaminopimeloyl-D-alanyl-D-alanine. UDP-N-acetylmuramoyl-L-alanyl-D-glutamyl-6-carboxy-L-lysyl-D-alanyl-D-alanine + di-trans,poly-cis-Undecaprenyl phosphate <=> UMP + Undecaprenyl-diphospho-N-acetylmuramoyl-L-alanyl-D-glutamyl-meso-2,6-diaminopimeloyl-D-alanyl-D-alanine (R05630, EC 2.7.8.13). Catalysed by phospho-N-acetylmuramoyl-pentapeptide-transferase: BgCN_0308.
  Undecaprenyl-diphospho-N-acetylmuramoyl-L-alanyl-D-glutamyl-meso-2,6-diaminopimeloyl-D-alanyl-D-alanine => Undecaprenyl-diphospho-N-acetylmuramoyl-(N-acetylglucosamine)-L-alanyl-D-glutamyl-meso-2,6-diaminopimeloyl-D-alanyl-D-alanine. Undecaprenyl-diphospho-N-acetylmuramoyl-L-alanyl-D-glutamyl-meso-2,6-diaminopimeloyl-D-alanyl-D-alanine + UDP-N-acetyl-alpha-D-glucosamine <=> Undecaprenyl-diphospho-N-acetylmuramoyl-(N-acetylglucosamine)-L-alanyl-D-glutamyl-meso-2,6-diaminopimeloyl-D-alanyl-D-alanine + UDP (R05032, EC 2.4.1.227). Catalysed by UDP-N-acetylglucosamine--N-acetylmuramyl-(pentapeptide) pyrophosphoryl-undecaprenol N-acetylglucosamine transferase: BgCN_0796.
  UDP-N-acetyl-3-(1-carboxyvinyl)-D-glucosamine => UDP-N-acetylmuramate. UDP-N-acetylmuramate + NADP+ <=> UDP-N-acetyl-3-(1-carboxyvinyl)-D-glucosamine + NADPH + H+ (R03192, EC 1.3.1.98). Catalysed by UDP-N-acetylmuramate dehydrogenase: BgCN_0618.
  D-Alanine <=> D-Alanyl-D-alanine. ATP + 2 D-Alanine <=> ADP + Orthophosphate + D-Alanyl-D-alanine (R01150, EC 6.3.2.4). Catalysed by D-alanine-D-alanine ligase: BgCN_0197.
  trans,trans-Farnesyl diphosphate => di-trans,poly-cis-Undecaprenyl diphosphate. trans,trans-Farnesyl diphosphate + 8 Isopentenyl diphosphate <=> di-trans,poly-cis-Undecaprenyl diphosphate + 8 Diphosphate (R06447, EC 2.5.1.31). Catalysed by undecaprenyl diphosphate synthase: BgCN_0121.
  di-trans,poly-cis-Undecaprenyl diphosphate => di-trans,poly-cis-Undecaprenyl phosphate. di-trans,poly-cis-Undecaprenyl diphosphate + H2O <=> di-trans,poly-cis-Undecaprenyl phosphate + Orthophosphate (R05627, EC 3.6.1.27). Catalysed by undecaprenyl-diphosphatase: BgCN_0263.

## Other genes on the map
  BgCN_0759: penicillin-binding protein [K05366; EC 2.4.99.28, 3.4.16.4]
  BgCN_0745: penicillin-binding protein [K05515; EC 3.4.16.4]
  BgCN_0137: penicillin-binding protein [K03587; EC 3.4.16.4]
  BgCN_0625: serine-type D-Ala-D-Ala carboxypeptidase [K07258; EC 3.4.16.4]
  BgCN_0600: carboxypeptidase, putative [K07260; EC 3.4.17.14]
